Tyrosine metabolism in Bacillus cereus AH1271
Subsystem of AGORA2 Bacillus cereus AH1271, a genome-scale metabolic model of Bacillus cereus AH1271, version 2.01. It holds 11 reactions and 49 genes.

- 3,4-Dihydroxymandelaldehyde + H+ + NADH <=> 3,4-Dihydroxyphenylethyleneglycol + NAD+ in the cytosol. 3, 4-Dihydroxyphenylethyleneglycol:NAD+ Oxidoreductase (EC 1.1.1.1), encoded by BCERE0028_RS10395 or WP_000437335.1 or WP_001158509.1 or WP_000546062.1 or WP_000644544.1 or BCERE0028_RS19995 or WP_000645251.1 or BCERE0028_RS12065.
- 3-Hydroxyphenylacetate + H+ + NADH + O2 => (3,4-dihydroxyphenyl)acetate + H2O + NAD+ in the cytosol. 3-Hydroxyphenylacetate,NADH:oxygen oxidoreductase (3-hydroxylating) (EC 1.14.13.3), encoded by WP_000966858.1 or BCERE0028_RS28200.
- Maleylpyruvate <=> 3-Fumarylpyruvate in the cytosol. 3-Maleylpyruvate cis-trans-isomerase, encoded by WP_033656254.1 or WP_000710044.1 or WP_001214190.1 or WP_000739689.1.
- NAD+ + Prephenate => 3-(4-hydroxyphenyl)pyruvate + CO2 + NADH in the cytosol. prephenate dehydrogenase (EC 1.3.1.12), encoded by 526992.3.450_15.peg.
- 3-(4-hydroxyphenyl)pyruvate + O2 => CO2 + homogentisate in the cytosol. 4-Hydroxyphenylpyruvate:Oxygen Oxidoreductase (EC 1.13.11.27), encoded by (BCERE0028_RS01175 or WP_000810916.1) or (BCERE0028_RS01175 or WP_000810916.1).
- homogentisate + O2 => 4-maleylacetoacetate + H+ in the cytosol. Homogentisate:Oxygen 1, 2-Oxidoreductase (Decyclizing) (EC 1.13.11.5), encoded by WP_000499922.1 or BCERE0028_RS01165.
- 2 3-(4-hydroxyphenyl)pyruvate + O2 => 2 4-hydroxyphenylacetate + 2 CO2 in the cytosol. 4-Hydroxyphenylpyruvate:oxygen oxidoreductase (decarboxylating), encoded by WP_000462090.1.
- 4-hydroxyphenylacetate + H+ + NADH + O2 => (3,4-dihydroxyphenyl)acetate + H2O + NAD+ in the cytosol. 4-hydroxyphenylacetate,nadh[c]:oxygen oxidoreductase (3-hydroxylating) (EC 1.14.13.3), encoded by BCERE0028_RS28200 or WP_000966858.1.
- 2-Oxoglutarate + L-tyrosine <=> 3-(4-hydroxyphenyl)pyruvate + L-glutamate in the cytosol. Tyrosine Transaminase (EC 2.6.1.1, 2.6.1.5, 2.6.1.57, 2.6.1.9), encoded by 526992.3.104_21.peg or 526992.3.113_21.peg or 526992.3.114_21.peg or 526992.3.1208_21.peg or 526992.3.177_21.peg or 526992.3.236_21.peg or 526992.3.2519_21.peg or 526992.3.2524_21.peg or 526992.3.3772_21.peg or 526992.3.3884_21.peg or 526992.3.451_17_20.peg or 526992.3.451_17_20.peg or 526992.3.4909_17_20.peg or 526992.3.4909_17_20.peg or 526992.3.5019_16_21.peg or 526992.3.5019_16_21.peg or 526992.3.552_21.peg or 526992.3.74_21.peg or 526992.3.871_21.peg.
- NADP+ + Prephenate => 3-(4-hydroxyphenyl)pyruvate + CO2 + NADPH in the cytosol. PrephenateNADP+ oxidoreductase(decarboxylating) (EC 1.3.1.13), encoded by BCERE0028_RS13445 or WP_000335163.1.
- ATP + H+ + Protein tyrosine <=> Protein Tyrosine Phosphate + ADP in the cytosol. ATP:[protein]-L-tyrosine O-phosphotransferase (receptor-type), encoded by WP_000644078.1 or WP_000655908.1 or WP_000270726.1 or WP_000890213.1 or WP_033656334.1 or WP_033656135.1 or WP_000485087.1 or WP_033656305.1 or WP_033656337.1 or WP_033655972.1 or WP_000276075.1.